Purine and Pyrimidine Biosynthesis in an organism or community that the file does not name
Subsystem of iECW_1372 (pascalaldo/bigg_models_data), a genome-scale metabolic model of an organism or community that the file does not name. It holds 25 reactions and 22 genes.
The model file names no subsystems; reactions are grouped by the subsystem or pathway that their identifiers have in BiGG, VMH, KEGG or MetaCyc, so a group may be only a fragment of its pathway.

- 5-amino-1-(5-phospho-D-ribosyl)imidazole-4-carboxylate <=> 5-phosphoribosyl-5-carboxyaminoimidazole in the cytosol. phosphoribosylaminoimidazole carboxylase (mutase rxn) (EC 5.4.99.18), encoded by ECW_m0594.
- L-Aspartate + Carbamoyl phosphate => N-Carbamoyl-L-aspartate + H+ + Phosphate in the cytosol. aspartate carbamoyltransferase (EC 2.1.3.2), encoded by (ECW_m4606 and ECW_m4607) or ECW_m4607.
- (S)-Dihydroorotate + H2O <=> N-Carbamoyl-L-aspartate + H+ in the cytosol. dihydroorotase (EC 3.5.2.3), encoded by ECW_m1169.
- ATP + L-Glutamine + H2O + UTP => ADP + CTP + L-Glutamate + 2 H+ + Phosphate in the cytosol. CTP synthase (glutamine) (EC 6.3.4.2), encoded by ECW_m2989.
- (S)-Dihydroorotate + Ubiquinone-8 => Orotate + Ubiquinol-8 in the cytosol. dihydoorotic acid dehydrogenase (quinone8), encoded by ECW_m1055.
- Orotidine 5'-phosphate + Diphosphate <=> Orotate + 5-Phospho-alpha-D-ribose 1-diphosphate in the cytosol. orotate phosphoribosyltransferase (EC 2.4.2.10), encoded by ECW_m3918.
- L-Glutamine + H2O + 5-Phospho-alpha-D-ribose 1-diphosphate => L-Glutamate + Diphosphate + 5-Phospho-beta-D-ribosylamine in the cytosol. glutamine phosphoribosyldiphosphate amidotransferase (EC 2.4.2.14), encoded by ECW_m2501.
- ATP + Glycine + 5-Phospho-beta-D-ribosylamine <=> ADP + N1-(5-Phospho-D-ribosyl)glycinamide + H+ + Phosphate in the cytosol. phosphoribosylglycinamide synthase (EC 6.3.4.13), encoded by ECW_m4365.
- 10-Formyltetrahydrofolate + N1-(5-Phospho-D-ribosyl)glycinamide <=> N2-Formyl-N1-(5-phospho-D-ribosyl)glycinamide + H+ + 5,6,7,8-Tetrahydrofolate in the cytosol. phosphoribosylglycinamide formyltransferase (EC 2.1.2.2), encoded by ECW_m2723.
- ATP + N2-Formyl-N1-(5-phospho-D-ribosyl)glycinamide + L-Glutamine + H2O => ADP + 2-(Formamido)-N1-(5-phospho-D-ribosyl)acetamidine + L-Glutamate + H+ + Phosphate in the cytosol. phosphoribosylformylglycinamidine synthase (EC 6.3.5.3), encoded by ECW_m2785.
- ATP + 2-(Formamido)-N1-(5-phospho-D-ribosyl)acetamidine => ADP + 5-amino-1-(5-phospho-D-ribosyl)imidazole + 2 H+ + Phosphate in the cytosol. phosphoribosylaminoimidazole synthase (EC 6.3.3.1), encoded by ECW_m2722.
- 5-amino-1-(5-phospho-D-ribosyl)imidazole + ATP + Bicarbonate => 5-phosphoribosyl-5-carboxyaminoimidazole + ADP + H+ + Phosphate in the cytosol. phosphoribosylaminoimidazole carboxylase (EC 6.3.4.18), encoded by ECW_m0593.
- 10-Formyltetrahydrofolate + 5-Amino-1-(5-Phospho-D-ribosyl)imidazole-4-carboxamide <=> 5-Formamido-1-(5-phospho-D-ribosyl)imidazole-4-carboxamide + 5,6,7,8-Tetrahydrofolate in the cytosol. phosphoribosylaminoimidazolecarboxamide formyltransferase (EC 2.1.2.3), encoded by ECW_m4366.
- H2O + IMP <=> 5-Formamido-1-(5-phospho-D-ribosyl)imidazole-4-carboxamide in the cytosol. IMP cyclohydrolase (EC 2.1.2.3, 3.5.4.10), encoded by ECW_m4366.
- ATP + Formate + N1-(5-Phospho-D-ribosyl)glycinamide => ADP + N2-Formyl-N1-(5-phospho-D-ribosyl)glycinamide + H+ + Phosphate in the cytosol. GAR transformylase-T (EC 2.1.2, 2.1.2.-), encoded by ECW_m2023.
- (S)-Dihydroorotate + Menaquinone 8 => Menaquinol 8 + Orotate in the cytosol. dihydroorotic acid (menaquinone-8), encoded by ECW_m1055.
- H+ + Orotidine 5'-phosphate => CO2 + UMP in the cytosol. orotidine-5'-phosphate decarboxylase (EC 4.1.1.23), encoded by ECW_m1375.
- 5-amino-1-(5-phospho-D-ribosyl)imidazole-4-carboxylate + L-Aspartate + ATP => (S)-2-[5-Amino-1-(5-phospho-D-ribosyl)imidazole-4-carboxamido]succinate + ADP + H+ + Phosphate in the cytosol. phosphoribosylaminoimidazolesuccinocarboxamide synthase (EC 6.3.2.6), encoded by ECW_m2698.
- (S)-2-[5-Amino-1-(5-phospho-D-ribosyl)imidazole-4-carboxamido]succinate <=> 5-Amino-1-(5-Phospho-D-ribosyl)imidazole-4-carboxamide + Fumarate in the cytosol. adenylosuccinate lyase (EC 4.3.2.2), encoded by ECW_m1239.
- N6-(1,2-Dicarboxyethyl)-AMP <=> AMP + Fumarate in the cytosol. adenylsuccinate lyase (EC 4.3.2.2), encoded by ECW_m1239.
- (S)-Dihydroorotate + Fumarate => Orotate + Succinate in the cytosol. Fumarate dependent DHORD (EC 1.3.98.1), no gene assigned.
- L-Aspartate + GTP + IMP => N6-(1,2-Dicarboxyethyl)-AMP + GDP + 2 H+ + Phosphate in the cytosol. adenylosuccinate synthase (EC 6.3.4.4), encoded by ECW_m4539.
- GMP + 2 H+ + NADPH => IMP + NADP+ + Ammonium in the cytosol. GMP reductase (EC 1.7.1.7), encoded by ECW_m0102.
- H2O + IMP + NAD+ => H+ + NADH + Xanthosine 5'-phosphate in the cytosol. IMP dehydrogenase (EC 1.1.1.205), encoded by ECW_m2732.
- ATP + L-Glutamine + H2O + Xanthosine 5'-phosphate => AMP + L-Glutamate + GMP + 2 H+ + Diphosphate in the cytosol. GMP synthase (EC 6.3.5.2), encoded by ECW_m2731.

Genes: ECW_m1239, ECW_m4539, ECW_m4366, ECW_m0593, ECW_m0594, ECW_m4606, ECW_m4607, ECW_m2989, ECW_m1055, ECW_m1169, ECW_m2723, ECW_m2023, ECW_m2501, ECW_m0102, ECW_m2731, ECW_m2732, ECW_m1375, ECW_m3918, ECW_m4365, ECW_m2722, ECW_m2698, ECW_m2785